Phenylalanine, tyrosine and tryptophan biosynthesis in Lentilactobacillus parabuchneri
Subsystem of Lactobacillus parabuchneri strain IPLA 11150 (Tjmoutinho/Lactobacillus), a genome-scale metabolic model of Lentilactobacillus parabuchneri. It holds 13 reactions and 13 genes.
The model file names no subsystems; reactions are grouped by the subsystem or pathway that their identifiers have in BiGG, VMH, KEGG or MetaCyc, so a group may be only a fragment of its pathway.

1. ATP:shikimate 3-phosphotransferase, EC 2.7.1.71
   ATP + Shikimate ⇌ ADP + H+ + 3-phosphoshikimate  (cytosol)
   Genes: 152331_._12_._peg_._916

2. Shikimate:NADP+ 3-oxidoreductase, EC 1.1.1.25, 1.1.1.282
   NADP + Shikimate ⇌ NADPH + H+ + 3-Dehydroshikimate  (cytosol)
   Genes: 152331_._12_._peg_._915

3. 5-O-(1-Carboxyvinyl)-3-phosphoshikimate phosphate-lyase (chorismate-forming), EC 4.2.3.5
   5-O--1-Carboxyvinyl-3-phosphoshikimate → Phosphate + Chorismate  (cytosol)
   Genes: 152331_._12_._peg_._919

4. Chorismate pyruvate-lyase (amino-accepting), EC 4.1.3.27
   L-Glutamine + Chorismate → Pyruvate + L-Glutamate + H+ + Anthranilate  (cytosol)
   Genes: 152331_._12_._peg_._2233 and 152331_._12_._peg_._2234

5. N-(5-Phospho-D-ribosyl)anthranilate:pyrophosphate phosphoribosyl-transferase, EC 2.4.2.18
   Anthranilate + PRPP → PPi + H+ + N-5-phosphoribosyl-anthranilate  (cytosol)
   Genes: 152331_._12_._peg_._2391

6. N-(5-Phospho-beta-D-ribosyl)anthranilate ketol-isomerase, EC 5.3.1.24
   N-5-phosphoribosyl-anthranilate ⇌ 1-(2-carboxyphenylamino)-1-deoxyribulose 5-phosphate  (cytosol)
   Genes: 152331_._12_._peg_._2389

7. 1-(2-Carboxyphenylamino)-1-deoxy-D-ribulose-5-phosphate carboxy-lyase(cyclizing), EC 4.1.1.48
   H+ + 1-(2-carboxyphenylamino)-1-deoxyribulose 5-phosphate → H2O + CO2 + Indoleglycerol phosphate  (cytosol)
   Genes: 152331_._12_._peg_._2390

8. (1S,2R)-1-C-(indol-3-yl)glycerol 3-phosphate D-glyceraldehyde-3-phosphate-lyase, EC 4.1.2.8, 4.2.1.20
   Indoleglycerol phosphate ⇌ Glyceraldehyde3-phosphate + indol  (cytosol)
   Genes: 152331_._12_._peg_._2387 and 152331_._12_._peg_._2388

9. L-serine hydro-lyase (adding indole; L-tryptophan-forming), EC 4.2.1.122, 4.2.1.20
   L-Serine + indol → H2O + L-Tryptophan  (cytosol)
   Genes: 152331_._12_._peg_._2387 and 152331_._12_._peg_._2388

10. chorismate pyruvate-lyase (amino-accepting; anthranilate-forming), EC 4.1.3.27
   NH3 + Chorismate → H2O + Pyruvate + H+ + Anthranilate  (cytosol)
   Genes: 152331_._12_._peg_._2233 and 152331_._12_._peg_._2234

11. L-arogenate:2-oxoglutarate aminotransferase, EC 2.6.1.57, 2.6.1.78
   Oxaloacetate + Pretyrosine ⇌ L-Aspartate + Prephenate  (cytosol)
   Genes: 152331_._12_._peg_._765

12. Phosphoenolpyruvate:D-erythrose-4-phosphate C-(1-carboxyvinyl)transferase (phosphate hydrolysing, 2-carboxy-2-oxoethyl-forming), EC 2.5.1.54, 4.1.2.15
   H2O + Phosphoenolpyruvate + D-Erythrose4-phosphate → Phosphate + DAHP  (cytosol)
   Genes: 152331_._12_._peg_._2235

13. 2-Dehydro-3-deoxy-D-arabino-heptonate 7-phosphate phosphate-lyase (cyclyzing), EC 4.2.3.4
   DAHP → Phosphate + 5-Dehydroquinate  (cytosol)
   Genes: 152331_._12_._peg_._2236

Genes: 152331_._12_._peg_._2387, 152331_._12_._peg_._2388, 152331_._12_._peg_._916, 152331_._12_._peg_._2236, 152331_._12_._peg_._2233, 152331_._12_._peg_._2234, 152331_._12_._peg_._915, 152331_._12_._peg_._919, 152331_._12_._peg_._765, 152331_._12_._peg_._2389, 152331_._12_._peg_._2391, 152331_._12_._peg_._2235, 152331_._12_._peg_._2390